Ascorbate and aldarate metabolism in Dickeya dadantii (strain Ech586)
Subsystem of Path2Models BMID000000141667, a genome-scale metabolic model of Dickeya dadantii (strain Ech586). It holds 8 reactions and 12 genes.
The model assigns no subsystems; reactions are grouped by the KEGG pathway of their KEGG reaction, so a group may be only a fragment of its pathway. Arrows are two-way because the pipeline did not curate directions.

1. L-ribulose-5-phosphate 4-epimerase (MNXR4588_i), EC 5.1.3.4
   D-xylulose 5-phosphate(2-) ⇌ L-ribulose 5-phosphate(2-)  (intracellular)
   Genes: Dd586_1690 or MetaCyc_GHDW_1736_MONOMER
   KEGG R05850

2. UDP-glucose:NAD+ 6-oxidoreductase (MNXR24865_i), EC 1.1.1.22
   H2O + UDP-D-glucose(2-) + 2 NAD(+) ⇌ 3 H(+) + 2 NADH(2-) + UDP-alpha-D-glucuronate(3-)  (intracellular)
   Genes: Dd586_1253 or MetaCyc_GHDW_1291_MONOMER
   KEGG R00286

3. R07671 (MNXR60472_i), EC 2.7.1.69
   ascorbate + Protein N(pi)-phospho-L-histidine ⇌ Protein histidine + L-ascorbate-6-phosphate  (intracellular)
   Genes: Dd586_2951
   KEGG R07671

4. R03277 (MNXR6097_i), EC 4.1.2.20
   pyruvate + 2-hydroxy-3-oxopropanoate ⇌ 2-dehydro-3-deoxy-D-glucarate(2-)  (intracellular)
   Genes: Dd586_3333 or MetaCyc_GHDW_3413_MONOMER
   KEGG R03277

5. D-glucarate hydro-lyase (MNXR17798_i), EC 4.2.1.40
   H2O + 2-dehydro-3-deoxy-D-glucarate(2-) ⇌ D-glucarate  (intracellular)
   Genes: Dd586_3334
   KEGG R08056

6. D-Glucarate hydro-lyase (MNXR2675_i), EC 4.2.1.40
   H2O + 5-dehydro-4-deoxy-D-glucarate(2-) ⇌ D-glucarate  (intracellular)
   Genes: Dd586_3334 or MetaCyc_GHDW_3414_MONOMER or MetaCyc_GHDW_3415_MONOMER
   KEGG R02752

7. 5-Dehydro-4-deoxy-D-glucarate tartronate-semialdehyde-lyase (MNXR2674_i), EC 4.1.2.20
   pyruvate + 2-hydroxy-3-oxopropanoate ⇌ 5-dehydro-4-deoxy-D-glucarate(2-)  (intracellular)
   Genes: Dd586_3333 or MetaCyc_GHDW_3413_MONOMER
   KEGG R02754

8. galactarate hydro-lyase (5-dehydro-4-deoxy-D-glucarate-forming) (MNXR2498_i), EC 4.2.1.42
   H2O + 5-dehydro-4-deoxy-D-glucarate(2-) ⇌ D-galactarate  (intracellular)
   Genes: Dd586_3337 or MetaCyc_GHDW_3417_MONOMER
   KEGG R05608

Genes: Dd586_1690, MetaCyc_GHDW_1736_MONOMER, Dd586_1253, MetaCyc_GHDW_1291_MONOMER, Dd586_2951, Dd586_3333, MetaCyc_GHDW_3413_MONOMER, Dd586_3334, MetaCyc_GHDW_3414_MONOMER, MetaCyc_GHDW_3415_MONOMER, Dd586_3337, MetaCyc_GHDW_3417_MONOMER